One subsystem of I46 (AGStecher/OMM12-Resource), a genome-scale metabolic model of [Clostridium] innocuum: 4 reactions and 2 genes.

1. butanal:NAD+ oxidoreductase (CoA-acylating), EC 1.2.1.10
   NAD + CoA + Butanal <-> H+ + NADH + Butyryl-CoA  (cytosol)

2. (2-Aminoethyl)phosphonate:pyruvate aminotransferase, EC 2.6.1.37
   Pyruvate + Ciliatine <-> L-Alanine + Phosphonoacetaldehyde  (cytosol)
   Genes: QQR27638_1

3. 2-Phosphonoacetaldehyde phosphonohydrolase, EC 3.11.1.1
   H2O + Phosphonoacetaldehyde -> Phosphate + H+ + Acetaldehyde  (cytosol)
   Genes: QQR27637_1

4. acetaldehyde:NAD+ oxidoreductase (CoA-acetylating), EC 1.2.1.10
   NAD + CoA + Acetaldehyde <-> H+ + NADH + Acetyl-CoA  (cytosol)

Genes: QQR27637_1, QQR27638_1

Subsystem: 2-aminoethylphosphonate degradation I